Inositol phosphate metabolism in Bacillus coagulans (strain 2-6)
Subsystem of Path2Models BMID000000140915, a genome-scale metabolic model of Bacillus coagulans (strain 2-6). It holds 7 reactions and 6 genes.
The model assigns no subsystems; reactions are grouped by the KEGG pathway of their KEGG reaction, so a group may be only a fragment of its pathway. Arrows are two-way because the pipeline did not curate directions.

1. D-glyceraldehyde-3-phosphate aldose-ketose-isomerase, EC 5.3.1.1
   glycerone phosphate ⇌ D-glyceraldehyde 3-phosphate  (intracellular)
   Genes: BCO26_2238 or MetaCyc_GHC1_2286_MONOMER

2. 1D-myo-Inositol 4-phosphate phosphohydrolase, EC 3.1.3.25
   H2O + 1D-myo-inositol 4-phosphate(2-) ⇌ myo-inositol + phosphate  (intracellular)
   Genes: BCO26_0973

3. 1D-myo-Inositol 3-phosphate phosphohydrolase, EC 3.1.3.25
   H2O + 1D-myo-inositol 3-phosphate(2-) ⇌ myo-inositol + phosphate  (intracellular)
   Genes: BCO26_0973 or MetaCyc_GHC1_994_MONOMER

4. 1D-myo-Inositol 1-phosphate phosphohydrolase, EC 3.1.3.25
   H2O + 1D-myo-inositol 1-phosphate(2-) ⇌ myo-inositol + phosphate  (intracellular)
   Genes: BCO26_0973 or MetaCyc_GHC1_994_MONOMER

5. 1D-myo-inositol-3-phosphate lyase (isomerizing), EC 5.5.1.4
   beta-D-glucose 6-phosphate(2-) ⇌ 1D-myo-inositol 3-phosphate(2-)  (intracellular)

6. 3-Oxopropanoate:NAD+ oxidoreductase (decarboxylating, CoA-acetylating), EC 1.2.1.-, 1.2.1.18, 1.2.1.27
   CoA + 3-oxopropanoate + NAD(+) ⇌ NADH(2-) + CO(2) + acetyl-CoA(4-)  (intracellular)
   Genes: BCO26_0456 or MetaCyc_GHC1_472_MONOMER

7. 3-Oxopropanoate:NADP+ oxidoreductase (decarboxylating, CoA-acetylating), EC 1.2.1.-, 1.2.1.18
   CO(2) + acetyl-CoA(4-) + NADPH ⇌ CoA + 3-oxopropanoate + NADP(+)  (intracellular)
   Genes: BCO26_0456